One subsystem of AGORA2 Bacillus amyloliquefaciens TA208, a genome-scale metabolic model of Bacillus amyloliquefaciens TA208, version 2.01: 9 reactions and 14 genes.

reaction | equation | compartment | EC | gene rule | PMID
Acetoacetyl Coenzyme A:Acetate Coa-Transferase | Acetoacetate + ATP + CoA => Acetoacetyl-CoA + AMP + Diphosphate | cytosol | 6.2.1.16 | (BAMTA208_RS04880 or BAMTA208_RS07725 or BAMTA208_RS07630 or BAMTA208_RS04915 or BAMTA208_RS13485 or BAMTA208_RS01990) and unknown gene | -
methylmalonyl-CoA epimerase | (R)-methylmalonyl-CoA(5-) <=> (S)-methylmalonyl-CoA(5-) | cytosol | 5.1.99.1 | BAMTA208_RS11815 | -
Acetate Coenzyme A Ligase (ADP-Forming) | ATP + CoA + Propionate => ADP + phosphate + Propanoyl-CoA | cytosol | 6.2.1.13 | unknown gene and BAMTA208_RS14025 | -
2-Methylcitrate Synthase | H2O + Oxaloacetate + Propanoyl-CoA => 2-methylcitrate(3-) + CoA + H+ | cytosol | 2.3.3.5 | BAMTA208_RS11910 | -
2-methylcitrate dehydratase | 2-methylcitrate(3-) => (Z)-but-2-ene-1,2,3-tricarboxylate + H2O | cytosol | 4.2.1.79 | BAMTA208_RS11905 | -
2-Methylisocitrate Dehydratase | (Z)-but-2-ene-1,2,3-tricarboxylate + H2O <=> (2S,3R)-3-hydroxybutane-1,2,3-tricarboxylate | cytosol | 4.2.1.99 | BAMTA208_RS07845 | -
methylisocitrate lyase | (2S,3R)-3-hydroxybutane-1,2,3-tricarboxylate <=> Pyruvate + Succinate | cytosol | 4.1.3.30 | BAMTA208_RS11900 | -
Phosphate acetyltransferase | phosphate + Propanoyl-CoA => CoA + Propanoyl phosphate | cytosol | 2.3.1.8 | BAMTA208_RS18395 | -
Propionate kinase | ADP + Propanoyl phosphate <=> ATP + Propionate | cytosol | 2.7.2.1 | BAMTA208_RS13875 | -

Subsystem: Propanoate metabolism